Pathway: Propanoate metabolism - Lactiplantibacillus plantarum ST-III
KEGG pathway lps00640
Organism: Lactiplantibacillus plantarum ST-III (Prokaryotes > Bacteria > Bacilli > Lactiplantibacillus)
Projected from a reference pathway through KEGG orthologs, so not all of it need apply to this organism.
Class: Metabolism > Carbohydrate metabolism

## Reactions
  Propanoyl phosphate <=> Propanoyl-CoA. Propanoyl-CoA + Orthophosphate <=> Propanoyl phosphate + CoA (R00921, EC 2.3.1.8). Catalysed by phosphate acetyltransferase: eutD (LPST_C0630).
  2-Oxobutanoate <=> Propanoyl-CoA. 2-Oxobutanoate + CoA <=> Propanoyl-CoA + Formate (R06987, EC 2.3.1.54). Catalysed by formate C-acetyltransferase: pflB2 (LPST_C2728).
  Enzyme N6-(dihydrolipoyl)lysine => Enzyme N6-(lipoyl)lysine. Enzyme N6-(dihydrolipoyl)lysine + NAD+ <=> Enzyme N6-(lipoyl)lysine + NADH + H+ (R07618, EC 1.8.1.4). Catalysed by dihydrolipoyl dehydrogenase: pdhD (LPST_C1775).
  Propanoate <=> Propanoyl phosphate. ATP + Propanoate <=> ADP + Propanoyl phosphate (R01353, EC 2.7.2.1). Catalysed by acetate kinase: ack1 (LPST_C0172), ack2 (LPST_C0255), ack3 (LPST_C1858).
  Acetyl-CoA => Malonyl-CoA. ATP + Acetyl-CoA + HCO3- <=> ADP + Orthophosphate + Malonyl-CoA (R00742, EC 6.4.1.2). Catalysed by acetyl-CoA carboxylase, biotin carboxylase subunit: accC1 (LPST_C0493), accC2 (LPST_C1335); acetyl-CoA carboxylase carboxyl transferase subunit alpha: accA1 (LPST_C0495), accA2 (LPST_C1337); acetyl-CoA carboxylase carboxyl transferase subunit beta: accD1 (LPST_C0494), accD2 (LPST_C1336); acetyl-CoA carboxylase biotin carboxyl carrier protein: accB3 (LPST_C0305), accB1 (LPST_C0492), accB2 (LPST_C1333).
  2-Hydroxybutanoic acid <=> 2-Oxobutanoate. 2-Hydroxybutanoic acid + NAD+ <=> 2-Oxobutanoate + NADH + H+ (R01000, EC 1.1.1.27). Catalysed by L-lactate dehydrogenase: hicD1 (LPST_C0295), ldhL1 (LPST_C0446), ldh (LPST_C0882), hicD2 (LPST_C1010), hicD3 (LPST_C1952).
  Propanal => Propane-1-ol. Propane-1-ol + NAD+ <=> Propanal + NADH + H+ (R02377, EC 1.1.1.202). Catalysed by 1,3-propanediol dehydrogenase: dhaT (LPST_C2511).
